A KEGG organism pathway
Organism: Paenibacillus polymyxa SQR-21 (Prokaryotes > Bacteria > Bacilli > Paenibacillus)
Projected from a reference pathway through KEGG orthologs, so not all of it need apply to this organism.

[Genes]
  eno (PPSQR21_001920): enolase (2-phosphoglycerate dehydratase) [K01689; EC 4.2.1.11]
  PPSQR21_020180: polynucleotide phosphorylase [K00962; EC 2.7.7.8]
  PPSQR21_001940: ribonuclease r [K12573; EC 3.1.13.1]
  srmB (PPSQR21_017840): DEAD/DEAH box helicase [K05592; EC 5.6.2.7]
  PPSQR21_047610: DEAD/DEAH box helicase [K05592; EC 5.6.2.7]
  PPSQR21_050880: DEAD/DEAH box helicase [K05592; EC 5.6.2.7]
  recQ (PPSQR21_013820): ATP-dependent DNA helicase recq [K03654; EC 5.6.2.4]
  rho (PPSQR21_001380): transcription termination factor rho [K03628]
  PPSQR21_020450: metal dependent phosphohydrolase [K18682; EC 3.1.-.-]
  PPSQR21_007440: beta-lactamase [K12574; EC 3.1.-.-]
  PPSQR21_020270: beta-lactamase [K12574; EC 3.1.-.-]
  pfkA (PPSQR21_017780): 6-phosphofructokinase [K00850; EC 2.7.1.11]
  dnaK (PPSQR21_034310): molecular chaperone DnaK [K04043]
  groL (PPSQR21_012500): molecular chaperone GroEL [K04077; EC 5.6.1.7]
  hfq (PPSQR21_027780): hfq [K03666]
  ppk (PPSQR21_041280): polyphosphate kinase [K00937; EC 2.7.4.1]

This pathway is RNA degradation - Paenibacillus polymyxa SQR-21.
KEGG pathway ppq03018
Class: Genetic Information Processing > Folding, sorting and degradation
